# Fatty acid metabolism - Chlamydia psittaci 6BC
KEGG pathway chb01212
Organism: Chlamydia psittaci 6BC (Prokaryotes > Bacteria > Chlamydiota > Chlamydia)
The steps and any description are KEGG's general ones. This genome's genes are matched to them by orthology.
Class: Pathway map

[Fatty acid biosynthesis, elongation (module M00083, complete in this genome)]
(1) Acetyl-[acyl-carrier protein] + Malonyl-[acyl-carrier protein] => Acetoacetyl-[acp]. Acetyl-[acyl-carrier protein] + Malonyl-[acyl-carrier protein] <=> Acetoacetyl-[acp] + CO2 + Acyl-carrier protein (R04355, EC 2.3.1.179). Catalysed by 3-oxoacyl-[acyl-carrier-protein] synthase II: G5O_0890.
(2) Acetoacetyl-[acp] => (3R)-3-Hydroxybutanoyl-[acyl-carrier protein]. (3R)-3-Hydroxybutanoyl-[acyl-carrier protein] + NADP+ <=> Acetoacetyl-[acp] + NADPH + H+ (R04533, EC 1.1.1.100). Catalysed by 3-oxoacyl-[acyl-carrier protein] reductase: fabG (G5O_0522), G5O_0751.
(3) (3R)-3-Hydroxybutanoyl-[acyl-carrier protein] => But-2-enoyl-[acyl-carrier protein]. (3R)-3-Hydroxybutanoyl-[acyl-carrier protein] <=> But-2-enoyl-[acyl-carrier protein] + H2O (R04428, EC 4.2.1.59). Catalysed by 3-hydroxyacyl-[acyl-carrier-protein] dehydratase: fabZ (G5O_0106).
(4) But-2-enoyl-[acyl-carrier protein] => Butyryl-[acp]. Butyryl-[acp] + NAD+ <=> But-2-enoyl-[acyl-carrier protein] + NADH + H+ (R04429, EC 1.3.1.9). Catalysed by enoyl-[acyl-carrier protein] reductase I: enr-A (G5O_0416). Alternatively: Butyryl-[acp] + NADP+ <=> But-2-enoyl-[acyl-carrier protein] + NADPH + H+ (R04430, EC 1.3.1.10). Catalysed by enoyl-[acyl-carrier protein] reductase I: enr-A.
(5) Butyryl-[acp] + Malonyl-[acyl-carrier protein] => 3-Oxohexanoyl-[acp]. Butyryl-[acp] + Malonyl-[acyl-carrier protein] <=> 3-Oxohexanoyl-[acp] + CO2 + Acyl-carrier protein (R04952, EC 2.3.1.179). Catalysed by 3-oxoacyl-[acyl-carrier-protein] synthase II: G5O_0890.
(6) 3-Oxohexanoyl-[acp] => (3R)-3-Hydroxyhexanoyl-[acyl-carrier protein]. (3R)-3-Hydroxyhexanoyl-[acyl-carrier protein] + NADP+ <=> 3-Oxohexanoyl-[acp] + NADPH + H+ (R04953, EC 1.1.1.100). Catalysed by 3-oxoacyl-[acyl-carrier protein] reductase: fabG, G5O_0751.
(7) (3R)-3-Hydroxyhexanoyl-[acyl-carrier protein] => trans-Hex-2-enoyl-[acp]. (3R)-3-Hydroxyhexanoyl-[acyl-carrier protein] <=> trans-Hex-2-enoyl-[acp] + H2O (R04954, EC 4.2.1.59). Catalysed by 3-hydroxyacyl-[acyl-carrier-protein] dehydratase: fabZ.
(8) trans-Hex-2-enoyl-[acp] => Hexanoyl-[acp]. Hexanoyl-[acp] + NAD+ <=> trans-Hex-2-enoyl-[acp] + NADH + H+ (R04955, EC 1.3.1.9). Catalysed by enoyl-[acyl-carrier protein] reductase I: enr-A. Alternatively: Hexanoyl-[acp] + NADP+ <=> trans-Hex-2-enoyl-[acp] + NADPH + H+ (R04956, EC 1.3.1.10). Catalysed by enoyl-[acyl-carrier protein] reductase I: enr-A.
(9) Hexanoyl-[acp] + Malonyl-[acyl-carrier protein] => 3-Oxooctanoyl-[acp]. Hexanoyl-[acp] + Malonyl-[acyl-carrier protein] <=> 3-Oxooctanoyl-[acp] + CO2 + Acyl-carrier protein (R04957, EC 2.3.1.179). Catalysed by 3-oxoacyl-[acyl-carrier-protein] synthase II: G5O_0890.
(10) 3-Oxooctanoyl-[acp] => (3R)-3-Hydroxyoctanoyl-[acyl-carrier protein]. (3R)-3-Hydroxyoctanoyl-[acyl-carrier protein] + NADP+ <=> 3-Oxooctanoyl-[acp] + NADPH + H+ (R04536, EC 1.1.1.100). Catalysed by 3-oxoacyl-[acyl-carrier protein] reductase: fabG, G5O_0751.
(11) (3R)-3-Hydroxyoctanoyl-[acyl-carrier protein] => trans-Oct-2-enoyl-[acp]. (3R)-3-Hydroxyoctanoyl-[acyl-carrier protein] <=> trans-Oct-2-enoyl-[acp] + H2O (R04537, EC 4.2.1.59). Catalysed by 3-hydroxyacyl-[acyl-carrier-protein] dehydratase: fabZ.
(12) trans-Oct-2-enoyl-[acp] => Octanoyl-[acp]. Octanoyl-[acp] + NAD+ <=> trans-Oct-2-enoyl-[acp] + NADH + H+ (R04958, EC 1.3.1.9). Catalysed by enoyl-[acyl-carrier protein] reductase I: enr-A. Alternatively: Octanoyl-[acp] + NADP+ <=> trans-Oct-2-enoyl-[acp] + NADPH + H+ (R04959, EC 1.3.1.10). Catalysed by enoyl-[acyl-carrier protein] reductase I: enr-A.
(13) Octanoyl-[acp] + Malonyl-[acyl-carrier protein] => 3-Oxodecanoyl-[acp]. Octanoyl-[acp] + Malonyl-[acyl-carrier protein] <=> 3-Oxodecanoyl-[acp] + CO2 + Acyl-carrier protein (R04960, EC 2.3.1.179). Catalysed by 3-oxoacyl-[acyl-carrier-protein] synthase II: G5O_0890.
(14) 3-Oxodecanoyl-[acp] => (3R)-3-Hydroxydecanoyl-[acyl-carrier protein]. (3R)-3-Hydroxydecanoyl-[acyl-carrier protein] + NADP+ <=> 3-Oxodecanoyl-[acp] + NADPH (R04534, EC 1.1.1.100). Catalysed by 3-oxoacyl-[acyl-carrier protein] reductase: fabG, G5O_0751.
(15) (3R)-3-Hydroxydecanoyl-[acyl-carrier protein] => trans-Dec-2-enoyl-[acp]. (3R)-3-Hydroxydecanoyl-[acyl-carrier protein] <=> trans-Dec-2-enoyl-[acp] + H2O (R04535, EC 4.2.1.59). Catalysed by 3-hydroxyacyl-[acyl-carrier-protein] dehydratase: fabZ.
(16) trans-Dec-2-enoyl-[acp] => Decanoyl-[acp]. Decanoyl-[acp] + NAD+ <=> trans-Dec-2-enoyl-[acp] + NADH + H+ (R04961, EC 1.3.1.9). Catalysed by enoyl-[acyl-carrier protein] reductase I: enr-A. Alternatively: Decanoyl-[acp] + NADP+ <=> trans-Dec-2-enoyl-[acp] + NADPH + H+ (R04962, EC 1.3.1.10). Catalysed by enoyl-[acyl-carrier protein] reductase I: enr-A.
(17) Decanoyl-[acp] + Malonyl-[acyl-carrier protein] => 3-Oxododecanoyl-[acp]. Decanoyl-[acp] + Malonyl-[acyl-carrier protein] <=> 3-Oxododecanoyl-[acp] + CO2 + Acyl-carrier protein (R04963, EC 2.3.1.179). Catalysed by 3-oxoacyl-[acyl-carrier-protein] synthase II: G5O_0890.
(18) 3-Oxododecanoyl-[acp] => (3R)-3-Hydroxydodecanoyl-[acyl-carrier protein]. (3R)-3-Hydroxydodecanoyl-[acyl-carrier protein] + NADP+ <=> 3-Oxododecanoyl-[acp] + NADPH + H+ (R04964, EC 1.1.1.100). Catalysed by 3-oxoacyl-[acyl-carrier protein] reductase: fabG, G5O_0751.
(19) (3R)-3-Hydroxydodecanoyl-[acyl-carrier protein] => trans-Dodec-2-enoyl-[acp]. (3R)-3-Hydroxydodecanoyl-[acyl-carrier protein] <=> trans-Dodec-2-enoyl-[acp] + H2O (R04965, EC 4.2.1.59). Catalysed by 3-hydroxyacyl-[acyl-carrier-protein] dehydratase: fabZ.
(20) trans-Dodec-2-enoyl-[acp] => Dodecanoyl-[acyl-carrier protein]. Dodecanoyl-[acyl-carrier protein] + NAD+ <=> trans-Dodec-2-enoyl-[acp] + NADH + H+ (R04724, EC 1.3.1.9). Catalysed by enoyl-[acyl-carrier protein] reductase I: enr-A. Alternatively: Dodecanoyl-[acyl-carrier protein] + NADP+ <=> trans-Dodec-2-enoyl-[acp] + NADPH + H+ (R04725, EC 1.3.1.10). Catalysed by enoyl-[acyl-carrier protein] reductase I: enr-A.
(21) Dodecanoyl-[acyl-carrier protein] + Malonyl-[acyl-carrier protein] => 3-Oxotetradecanoyl-[acp]. Dodecanoyl-[acyl-carrier protein] + Malonyl-[acyl-carrier protein] <=> 3-Oxotetradecanoyl-[acp] + CO2 + Acyl-carrier protein (R04726, EC 2.3.1.179). Catalysed by 3-oxoacyl-[acyl-carrier-protein] synthase II: G5O_0890.
(22) 3-Oxotetradecanoyl-[acp] => (3R)-3-Hydroxytetradecanoyl-[acyl-carrier protein]. (3R)-3-Hydroxytetradecanoyl-[acyl-carrier protein] + NADP+ <=> 3-Oxotetradecanoyl-[acp] + NADPH + H+ (R04566, EC 1.1.1.100). Catalysed by 3-oxoacyl-[acyl-carrier protein] reductase: fabG, G5O_0751.
(23) (3R)-3-Hydroxytetradecanoyl-[acyl-carrier protein] => trans-Tetradec-2-enoyl-[acp]. (3R)-3-Hydroxytetradecanoyl-[acyl-carrier protein] <=> trans-Tetradec-2-enoyl-[acp] + H2O (R04568, EC 4.2.1.59). Catalysed by 3-hydroxyacyl-[acyl-carrier-protein] dehydratase: fabZ.
(24) trans-Tetradec-2-enoyl-[acp] => Tetradecanoyl-[acp]. Tetradecanoyl-[acp] + NAD+ <=> trans-Tetradec-2-enoyl-[acp] + NADH + H+ (R04966, EC 1.3.1.9). Catalysed by enoyl-[acyl-carrier protein] reductase I: enr-A. Alternatively: Tetradecanoyl-[acp] + NADP+ <=> trans-Tetradec-2-enoyl-[acp] + NADPH + H+ (R04967, EC 1.3.1.10). Catalysed by enoyl-[acyl-carrier protein] reductase I: enr-A.
(25) Tetradecanoyl-[acp] + Malonyl-[acyl-carrier protein] => 3-Oxohexadecanoyl-[acp]. Tetradecanoyl-[acp] + Malonyl-[acyl-carrier protein] <=> 3-Oxohexadecanoyl-[acp] + CO2 + Acyl-carrier protein (R04968, EC 2.3.1.179). Catalysed by 3-oxoacyl-[acyl-carrier-protein] synthase II: G5O_0890.
(26) 3-Oxohexadecanoyl-[acp] => (3R)-3-Hydroxypalmitoyl-[acyl-carrier protein]. (3R)-3-Hydroxypalmitoyl-[acyl-carrier protein] + NADP+ <=> 3-Oxohexadecanoyl-[acp] + NADPH + H+ (R04543, EC 1.1.1.100). Catalysed by 3-oxoacyl-[acyl-carrier protein] reductase: fabG, G5O_0751.
(27) (3R)-3-Hydroxypalmitoyl-[acyl-carrier protein] => trans-Hexadec-2-enoyl-[acp]. (3R)-3-Hydroxypalmitoyl-[acyl-carrier protein] <=> trans-Hexadec-2-enoyl-[acp] + H2O (R04544, EC 4.2.1.59). Catalysed by 3-hydroxyacyl-[acyl-carrier-protein] dehydratase: fabZ.
(28) trans-Hexadec-2-enoyl-[acp] => Hexadecanoyl-[acp]. Hexadecanoyl-[acp] + NAD+ <=> trans-Hexadec-2-enoyl-[acp] + NADH + H+ (R04969, EC 1.3.1.9). Catalysed by enoyl-[acyl-carrier protein] reductase I: enr-A. Alternatively: Hexadecanoyl-[acp] + NADP+ <=> trans-Hexadec-2-enoyl-[acp] + NADPH + H+ (R04970, EC 1.3.1.10). Catalysed by enoyl-[acyl-carrier protein] reductase I: enr-A.

[Fatty acid biosynthesis, initiation (module M00082, complete in this genome)]
(1) Acetyl-CoA => Malonyl-CoA. ATP + Acetyl-CoA + HCO3- <=> ADP + Orthophosphate + Malonyl-CoA (R00742, EC 6.4.1.2). Catalysed by acetyl-CoA carboxylase, biotin carboxylase subunit: accC (G5O_0592); acetyl-CoA carboxylase carboxyl transferase subunit alpha: accA (G5O_0408); acetyl-CoA carboxylase carboxyl transferase subunit beta: accD (G5O_0377); acetyl-CoA carboxylase biotin carboxyl carrier protein: accB (G5O_0591).
(2) Malonyl-CoA => Malonyl-[acyl-carrier protein]. Malonyl-CoA + Acyl-carrier protein <=> CoA + Malonyl-[acyl-carrier protein] (R01626, EC 2.3.1.39). Catalysed by [acyl-carrier-protein] S-malonyltransferase: fabD (G5O_0521).
(3) From the substrate of step 1: Acetyl-CoA => Acetyl-[acyl-carrier protein]. Reaction R01624. No gene is listed for this step.
(4) Acetyl-[acyl-carrier protein] + Malonyl-[acyl-carrier protein] => Acetoacetyl-[acp]. Reaction R04355 (G5O_0890), as in step 1 of module M00083.
* Alternative to steps 3-4: Acetyl-CoA + Malonyl-[acyl-carrier protein] => Acetoacetyl-[acp]. Acetyl-CoA + Malonyl-[acyl-carrier protein] <=> Acetoacetyl-[acp] + CoA + CO2 (R10707, EC 2.3.1.180). Catalysed by 3-oxoacyl-[acyl-carrier-protein] synthase III: G5O_0520.

[Further reactions]
* Hexadecanoyl-[acp] => 3-Oxostearoyl-[acp]. Hexadecanoyl-[acp] + Malonyl-[acyl-carrier protein] <=> 3-Oxostearoyl-[acp] + Acyl-carrier protein + CO2 (R07762, EC 2.3.1.179). Catalysed by 3-oxoacyl-[acyl-carrier-protein] synthase II: G5O_0890.
* 3-Oxostearoyl-[acp] => (3R)-3-Hydroxyoctadecanoyl-[acyl-carrier protein]. 3-Oxostearoyl-[acp] + NADPH + H+ <=> (3R)-3-Hydroxyoctadecanoyl-[acyl-carrier protein] + NADP+ (R07763, EC 1.1.1.100). Catalysed by 3-oxoacyl-[acyl-carrier protein] reductase: fabG, G5O_0751.
* (3R)-3-Hydroxyoctadecanoyl-[acyl-carrier protein] => (2E)-Octadecenoyl-[acp]. (3R)-3-Hydroxyoctadecanoyl-[acyl-carrier protein] <=> (2E)-Octadecenoyl-[acp] + H2O (R07764, EC 2.3.1.-, 4.2.1.-). Catalysed by 3-hydroxyacyl-[acyl-carrier-protein] dehydratase: fabZ.
* (2E)-Octadecenoyl-[acp] => Octadecanoyl-[acyl-carrier protein]. (2E)-Octadecenoyl-[acp] + NADH + H+ <=> Octadecanoyl-[acyl-carrier protein] + NAD+ (R07765, EC 1.3.1.9). Catalysed by enoyl-[acyl-carrier protein] reductase I: enr-A.

[Modules complete in this genome]
* Fatty acid biosynthesis, initiation (M00082)
* Fatty acid biosynthesis, elongation (M00083)

[Related pathways]
* Citrate cycle (TCA cycle)
